1316410.3 (emmamglass/PATHGENN): One carbon pool by folate
Organism: Streptococcus sp. HSISS1
14 reactions and 10 genes.
The model file names no subsystems; reactions are grouped by the subsystem or pathway that their identifiers have in BiGG, VMH, KEGG or MetaCyc, so a group may be only a fragment of its pathway.
Gene identifiers with a prefix, such as stj:SALIVA_1905, appear to be sequence matches in KEGG and can belong to other species.

1. 5-Formyltetrahydrofolate Cyclo-Ligase (rxn32228_c), EC 6.3.3.2
   5-Formyltetrahydrofolate + ATP => 5-10-Methenyltetrahydrofolate + ADP + Phosphate  (cytosol)
   Genes: stj:SALIVA_1905 or lcn:C270_04450

2. N2-Formyl-N1-(5-phospho-D-ribosyl)glycinamide formyltransferase (rxn35343_c), EC 2.1.2.2
   2 H+ + Tetrahydrofolate + N-Formyl-GAR <=> H2O + 5-10-Methenyltetrahydrofolate + GAR  (cytosol)
   Genes: ssah:HSISS4_00026

3. Methenyltetrahydrofolate Cyclohydrolase (rxn35246_c), EC 3.5.4.9
   H+ + 10-Formyltetrahydrofolate <=> H2O + 5-10-Methenyltetrahydrofolate  (cytosol)
   Genes: ssah:HSISS4_00530

4. Methylenetetrahydrofolate Dehydrogenase (Nadp+) (rxn32777_c), EC 1.5.1.5
   NADPH + 5-10-Methenyltetrahydrofolate <=> NADP + 5-10-Methylenetetrahydrofolate  (cytosol)
   Genes: ssah:HSISS4_00530

5. 5-Methyltetrahydrofolate:Nad+ Oxidoreductase (rxn35346_c), EC 1.5.1.20
   NADH + H+ + 5-10-Methylenetetrahydrofolate <=> NAD + 5-Methyltetrahydrofolate  (cytosol)
   Genes: ssah:HSISS4_01103

6. 5,10-methylenetetrahydrofolate reductase (FADH)-(NADP) (rxn31870_c), EC 1.5.1.20
   NADPH + H+ + 5-10-Methylenetetrahydrofolate <=> NADP + 5-Methyltetrahydrofolate  (cytosol)
   Genes: ssah:HSISS4_01103

7. 5,6,7,8-Tetrahydrofolate:Nadp+ Oxidoreductase (rxn12649_c), EC 1.5.1.3
   Folate + 2 NADPH + 2 H+ <=> Tetrahydrofolate + 2 NADP  (cytosol)
   Genes: ssah:HSISS4_00498

8. 5,6,7,8-tetrahydrofolate:NADP+ oxidoreductase (rxn30104_c), EC 1.5.1.3
   NADP + Tetrahydrofolate <=> NADPH + H+ + Dihydrofolate  (cytosol)
   Genes: ssah:HSISS4_00498

9. Dihydrofolate:NAD+ oxidoreductase (rxn01601_c), EC 1.5.1.3
   Dihydrofolate + NAD <=> NADH + H+ + Folate  (cytosol)
   Genes: ssah:HSISS4_00498

10. 5,6,7,8-Tetrahydrofolate:NAD+ oxidoreductase (rxn14120_c), EC 1.5.1.3
   2 NAD + Tetrahydrofolate <=> 2 NADH + 2 H+ + Folate  (cytosol)
   Genes: ssah:HSISS4_00498

11. Dihydrofolate:NADP+ oxidoreductase (rxn01602_c), EC 1.5.1.3
   NADP + Dihydrofolate <=> NADPH + H+ + Folate  (cytosol)
   Genes: ssah:HSISS4_00498

12. 5,6,7,8-Tetrahydrofolate:NAD+ oxidoreductase (rxn32434_c), EC 1.5.1.3
   NADH + H+ + Dihydrofolate <=> NAD + Tetrahydrofolate  (cytosol)
   Genes: ssah:HSISS4_00498

13. 10-Formyltetrahydrofolate:L-methionyl-tRNA N-formyltransferase (rxn30128_c), EC 2.1.2.9
   L-Methionyl-tRNA + 10-Formyltetrahydrofolate <=> N-Formylmethionyl-tRNA + H+ + Tetrahydrofolate  (cytosol)
   Genes: thep:DYI95_004580 or stj:SALIVA_1503 or eat:EAT1b_2867

14. Formate--Tetrahydrofolate Ligase (rxn31923_c), EC 6.3.4.3
   ATP + Formate + Tetrahydrofolate <=> ADP + Phosphate + 10-Formyltetrahydrofolate  (cytosol)
   Genes: ssah:HSISS4_01098

Genes: ssah:HSISS4_00498, stj:SALIVA_1905, lcn:C270_04450, thep:DYI95_004580, stj:SALIVA_1503, eat:EAT1b_2867, ssah:HSISS4_01098, ssah:HSISS4_00026, ssah:HSISS4_00530, ssah:HSISS4_01103